# Phospholipid Biosynthesis CL(14:0/16:0/18:1(9Z)/14:0) (SMP0121365, PW122673)

Organism: Pseudomonas aeruginosa
Category: Metabolite Pathway / Metabolic
Propagated by homology from SMP0001053

## Description
Phospholipids are membrane components in P. aeruginosa. All phospholipids contain sn-glycerol-3-phosphate esterified with fatty acids at the sn-1 and sn-2 positions. The reaction starts from a glycerone phosphate (dihydroxyacetone phosphate) produced in glycolysis. The glycerone phosphate is transformed into an sn-glycerol 3-phosphate (glycerol 3 phosphate) by NADPH-driven glycerol-3-phosphate dehydrogenase. sn-Glycerol 3-phosphate is transformed to a 1-acyl-sn-glycerol 3-phosphate (lysophosphatidic acid). This can be achieved by an sn-glycerol-3-phosphate acyltransferase that interacts either with a long-chain acyl-CoA or with an acyl-[acp]. The 1-acyl-sn-glycerol 3-phosphate is transformed into a 1,2-diacyl-sn-glycerol 3-phosphate (phosphatidic acid) through a 1-acylglycerol-3-phosphate O-acyltransferase. This compound is then converted into a CPD-diacylglycerol through a CTP phosphatidate cytididyltransferase. CPD-diacylglycerol can be transformed either into an L-1-phosphatidylserine or an L-1-phosphatidylglycerol-phosphate through a phosphatidylserine synthase or a phosphatidylglycerophosphate synthase, respectively. The L-1-phosphatidylserine transforms into L-1-phosphatidylethanolamine through a phosphatidylserine decarboxylase. On the other hand, L-1-phosphatidylglycerol-phosphate gets transformed into an L-1-phosphatidyl-glycerol through a phosphatidylglycerophosphatase. These 2 products combine to produce a cardiolipin and an ethanolamine. The L-1 phosphatidyl-glycerol can also interact with cardiolipin synthase resulting in a glycerol and a cardiolipin.

## Proteins
Cardiolipin synthase A (clsA, B7V5T6); acyl-[acp]; Phosphatidylserine decarboxylase proenzyme (psd, A6VD70); Glycerol-3-phosphate acyltransferase (plsB, B7V2U0)

## Metabolites
CDP-DG(14:0/16:0); CDP-DG(18:1(9Z)/14:0); CL(14:0/16:0/18:1(9Z)/14:0); Carbon dioxide; Coenzyme A; Cytidine monophosphate; Cytidine triphosphate; Dihydroxyacetone phosphate; Ethanolamine; Glycerol; Glycerol 3-phosphate; Hydrogen Ion; L-Serine; LPA(14:0/0:0); NADP; NADPH; PA(14:0/16:0); PE(14:0/16:0); PG(14:0/16:0); PG(18:1(9Z)/14:0); PGP(18:1(9Z)/14:0); PS(14:0/16:0); Palmityl-CoA; Phosphate; Pyrophosphate; Tetradecanoyl-CoA; Water; a holo-[acyl-carrier protein]

## Steps
1. Dihydroxyacetone phosphate + Hydrogen Ion + NADPH => NADP + Glycerol 3-phosphate; catalysed by glycerol-3-phosphate dehydrogenase (aerobic); EC 1.1.1.94
2. acyl-[acp] + Glycerol 3-phosphate => a holo-[acyl-carrier protein] + LPA(14:0/0:0); catalysed by Glycerol-3-phosphate acyltransferase (plsB); EC 2.3.1.15
3. LPA(14:0/0:0) + acyl-[acp] => a holo-[acyl-carrier protein] + PA(14:0/16:0); EC 2.3.1.51
4. Cytidine triphosphate + Hydrogen Ion + PA(14:0/16:0) => CDP-DG(14:0/16:0) + Pyrophosphate
5. L-Serine + CDP-DG(14:0/16:0) => Cytidine monophosphate + PS(14:0/16:0) + Hydrogen Ion
6. PS(14:0/16:0) + Hydrogen Ion => PE(14:0/16:0) + Carbon dioxide; catalysed by Phosphatidylserine decarboxylase proenzyme (psd)
7. Palmityl-CoA + LPA(14:0/0:0) => Coenzyme A + PA(14:0/16:0)
8. CDP-DG(18:1(9Z)/14:0) + Glycerol 3-phosphate => Cytidine monophosphate + PGP(18:1(9Z)/14:0) + Hydrogen Ion; EC 2.7.8.5
9. Water + PGP(18:1(9Z)/14:0) => PG(18:1(9Z)/14:0) + Phosphate; catalysed by phosphatidylglycerophosphatase
10. PE(14:0/16:0) + PG(18:1(9Z)/14:0) => Ethanolamine + CL(14:0/16:0/18:1(9Z)/14:0)
11. PG(18:1(9Z)/14:0) + PG(14:0/16:0) => Glycerol + CL(14:0/16:0/18:1(9Z)/14:0); catalysed by cardiolipin synthase (clsA); EC 2.7.8.-
12. Tetradecanoyl-CoA + Glycerol 3-phosphate => Coenzyme A + LPA(14:0/0:0); catalysed by Glycerol-3-phosphate acyltransferase (plsB)

## Linked pathways
Glycolysis and Pyruvate Dehydrogenase (SMP0000807) via Dihydroxyacetone phosphate

## References
PMID 17038190, PMID 28767643, PMID 8654980, PMID 10984043, PMID 19047519